One subsystem of Lactobacillus_delbrueckii_subsp_bulgaricus_ATCC_BAA_365 (opencobra/cobratoolbox), a genome-scale metabolic model of Lactobacillus delbrueckii: 5 reactions and 2 genes.

- H2O + cellobiose → 2 D-glucose in the cytosol. 1,4-beta-D-Glucan glucohydrolase (EC 3.2.1.21, 3.2.1.74), encoded by 321956.5.peg.41.
- H2O + alpha-Methyl-D-glucoside ⇌ D-glucose + methanol in the cytosol. beta-glucosidase (methyl-alpha-D-glucoside), encoded by 321956.5.peg.41.
- H2O + beta-Methylglucoside ⇌ D-glucose + methanol in the cytosol. beta-glucosidase, encoded by 321956.5.peg.41.
- H2O + cellobiose ⇌ 2 beta D-glucose in the cytosol. 1,4-beta-D-Glucan glucohydrolase, reversible, encoded by 321956.5.peg.41.
- H2O + Maltose → 2 D-glucose in the cytosol. alpha-glucosidase (EC 3.2.1.20), encoded by 321956.5.peg.151.

Subsystem: Starch and sucrose metabolism